One subsystem of Gut microbiome atlas model msp_0422, a genome-scale metabolic model of Romboutsia timonensis (metagenomic species pangenome msp_0422): 3 reactions.
The model file names no subsystems; reactions are grouped by the subsystem or pathway that their identifiers have in BiGG, VMH, KEGG or MetaCyc, so a group may be only a fragment of its pathway.

1. rxn07804, EC 1.-.-.-
   2 NADPH + 2 H+ + Trinitrotoluene → H2O + 2 NADP + 4-Hydroxylamino-2,6-dinitrotoluene  (cytosol)

2. rxn07807, EC 1.-.-.-
   2 NADH + 2 H+ + Trinitrotoluene → H2O + 2 NAD + 4-Hydroxylamino-2,6-dinitrotoluene  (cytosol)

3. rxn07832, EC 1.-.-.-
   2 NADH + 2 H+ + Trinitrotoluene ⇌ H2O + 2 NAD + 2-Hydroxylamino-4,6-dinitrotoluene  (cytosol)

Subsystem: Nitrotoluene degradation